Cardiolipin Biosynthesis CL(18:1(9Z)/18:1(11Z)/20:0/20:4(8Z,11Z,14Z,17Z)) (SMP0084850, PW085868)

Organism: Caenorhabditis elegans
Category: Metabolic

Description:
Cardiolipin (CL) is an important component of the inner mitochondrial membrane where it constitutes about 20% of the total lipid composition. It is essential for the optimal function of numerous enzymes that are involved in mitochondrial energy metabolism (Wikipedia). Cardiolipin biosynthesis occurs mainly in the mitochondria, but there also exists an alternative synthesis route for CDP-diacylglycerol that takes place in the endoplasmic reticulum. This second route may supplement this pathway. All membrane-localized enzymes are coloured dark green in the image. First, dihydroxyacetone phosphate (or glycerone phosphate) from glycolysis is used by the cytosolic enzyme glycerol-3-phosphate dehydrogenase [NAD(+)] to synthesize sn-glycerol 3-phosphate. Second, the mitochondrial outer membrane enzyme glycerol-3-phosphate acyltransferase esterifies an acyl-group to the sn-1 position of sn-glycerol 3-phosphate to form 1-acyl-sn-glycerol 3-phosphate (lysophosphatidic acid or LPA). Third, the enzyme 1-acyl-sn-glycerol-3-phosphate acyltransferase converts LPA into phosphatidic acid (PA or 1,2-diacyl-sn-glycerol 3-phosphate) by esterifying an acyl-group to the sn-2 position of the glycerol backbone. PA is then transferred to the inner mitochondrial membrane to continue cardiolipin synthesis. Fourth, magnesium-dependent phosphatidate cytidylyltransferase catalyzes the conversion of PA into CDP-diacylglycerol. Fifth, CDP-diacylglycerol--glycerol-3-phosphate 3-phosphatidyltransferase synthesizes phosphatidylglycerophosphate (PGP). Sixth, phosphatidylglycerophosphatase and protein-tyrosine phosphatase dephosphorylates PGP to form phosphatidylglycerol (PG). Last, cardiolipin synthase catalyzes the synthesis of cardiolipin by transferring a phosphatidyl group from a second CDP-diacylglycerol to PG.

Proteins:
Probable glycerol-3-phosphate dehydrogenase 2 (gpdh-2, P34517); Probable cardiolipin synthase (CMP-forming) (crls-1, O01916); Uncharacterized protein (F13D11.3, Q19388); CDP-diacylglycerol--glycerol-3-phosphate 3-phosphatidyltransferase (pgs-1, Q9BL79); Phosphatidate cytidylyltransferase (cdgs-1, P53439); Putative 1-acyl-sn-glycerol-3-phosphate acyltransferase acl-1 (acl-1, Q93841); Probable glycerol-3-phosphate acyltransferase, mitochondrial (acl-6, Q22949)

Metabolites:
CDP-DG(18:1(9Z)/18:1(11Z)); CDP-DG(20:0/20:4(8Z,11Z,14Z,17Z)); CL(18:1(9Z)/18:1(11Z)/20:0/20:4(8Z,11Z,14Z,17Z)); Coenzyme A; Cytidine monophosphate; Cytidine triphosphate; Dihydroxyacetone phosphate; Glycerol 3-phosphate; Hydrogen Ion; LPA(18:1(9Z)/0:0); NAD; NADH; Oleoyl-CoA; PA(18:1(9Z)/18:1(11Z)); PG(18:1(9Z)/18:1(11Z)); PGP(18:1(9Z)/18:1(11Z)); Phosphate; Pyrophosphate; Water; cis-Vaccenoyl-CoA

Reactions:
1. NADH + Dihydroxyacetone phosphate + Hydrogen Ion => NAD + Glycerol 3-phosphate; enzyme: Glycerol-3-phosphate dehydrogenase [NAD(+)], cytoplasmic (gpdh-2)
2. Oleoyl-CoA + Glycerol 3-phosphate => Coenzyme A + LPA(18:1(9Z)/0:0); enzyme: Probable glycerol-3-phosphate acyltransferase, mitochondrial (acl-6)
3. LPA(18:1(9Z)/0:0) + cis-Vaccenoyl-CoA => Coenzyme A + PA(18:1(9Z)/18:1(11Z)); enzyme: Putative 1-acyl-sn-glycerol-3-phosphate acyltransferase acl-1 (acl-1)
4. Transport: PA(18:1(9Z)/18:1(11Z)) [Mitochondrial Outer Membrane] => PA(18:1(9Z)/18:1(11Z)) [Mitochondrial Inner Membrane]
5. Cytidine triphosphate + PA(18:1(9Z)/18:1(11Z)) => CDP-DG(18:1(9Z)/18:1(11Z)) + Pyrophosphate; enzyme: Phosphatidate cytidylyltransferase (cdgs-1); EC 2.7.7.41
6. CDP-DG(18:1(9Z)/18:1(11Z)) + Glycerol 3-phosphate => Cytidine monophosphate + PGP(18:1(9Z)/18:1(11Z)); enzyme: CDP-diacylglycerol--glycerol-3-phosphate 3-phosphatidyltransferase (pgs-1); EC 2.7.8.5
7. Water + PGP(18:1(9Z)/18:1(11Z)) => PG(18:1(9Z)/18:1(11Z)) + Phosphate; enzyme: Uncharacterized protein (F13D11.3)
8. PG(18:1(9Z)/18:1(11Z)) + CDP-DG(20:0/20:4(8Z,11Z,14Z,17Z)) => CL(18:1(9Z)/18:1(11Z)/20:0/20:4(8Z,11Z,14Z,17Z)) + Cytidine monophosphate; enzyme: Probable cardiolipin synthase (CMP-forming) (crls-1)

Linked pathways:
Glycolysis via Dihydroxyacetone phosphate

References:
PMID 22409430, PMID 28978773, PMID 26121959